Streptomycin biosynthesis in Methylococcus capsulatus (strain ATCC 33009 / NCIMB 11132 / Bath)
Subsystem of Path2Models BMID000000141026, a genome-scale metabolic model of Methylococcus capsulatus (strain ATCC 33009 / NCIMB 11132 / Bath). It holds 7 reactions and 10 genes.
The model assigns no subsystems; reactions are grouped by the KEGG pathway of their KEGG reaction, so a group may be only a fragment of its pathway. Arrows are two-way because the pipeline did not curate directions.

1. ATP:D-glucose 6-phosphotransferase, EC 2.7.1.1, 2.7.1.2
   H(+) + beta-D-glucose 6-phosphate(2-) + ADP ⇌ ATP + D-glucopyranose  (intracellular)
   Genes: glk [MCA0561]

2. 1D-myo-Inositol 3-phosphate phosphohydrolase, EC 3.1.3.25
   H2O + 1D-myo-inositol 3-phosphate(2-) ⇌ myo-inositol + phosphate  (intracellular)
   Genes: MCA_RS12120 [MCA2471] or MCA_RS12775 [MCA2609]

3. dTDP-6-deoxy-L-talose:NADP+ 4-oxidoreductase, EC 1.1.1.133, 1.1.1.134
   H(+) + dTDP-4-dehydro-6-deoxy-L-mannose(2-) + NADPH ⇌ NADP(+) + dTDP-6-deoxy-beta-L-mannose  (intracellular)
   Genes: rfbD [MCA1285]

4. dTDP-4-dehydro-6-deoxy-D-glucose 3,5-epimerase, EC 5.1.3.13
   dTDP-4-dehydro-6-deoxy-L-mannose(2-) ⇌ dTDP-4-dehydro-6-deoxy-alpha-D-glucose  (intracellular)
   Genes: rfbC [MCA1284]

5. dTDPglucose 4,6-hydro-lyase, EC 4.2.1.46
   H2O + dTDP-4-dehydro-6-deoxy-alpha-D-glucose ⇌ dTDP-alpha-D-glucose  (intracellular)
   Genes: MCA_RS05745 [MCA1165] or rfbB [MCA1282]

6. dTTP:alpha-D-glucose-1-phosphate thymidylyltransferase, EC 2.7.7.24, 2.7.7.33
   H(+) + diphosphate(3-) + dTDP-alpha-D-glucose ⇌ H(+) + dTTP(3-) + alpha-D-glucose 1-phosphate(2-)  (intracellular)
   Genes: rfbA [MCA1283]

7. alpha-D-Glucose 1-phosphate 1,6-phosphomutase, EC 5.4.2.2, 5.4.2.5
   beta-D-glucose 6-phosphate(2-) ⇌ alpha-D-glucose 1-phosphate(2-)  (intracellular)
   Genes: MCA_RS03015 [MCA0607] or MCA2782